Prevotella copri CB7, DSM 18205 (cgj-tang/MAMBO_MCMC_run): Cell Envelope Biosynthesis
Organism: Segatella copri DSM 18205
51 reactions and 55 genes.
The model file names no subsystems; reactions are grouped by the subsystem or pathway that their identifiers have in BiGG, VMH, KEGG or MetaCyc, so a group may be only a fragment of its pathway.

1. 3-oxoacyl-[acyl-carrier-protein] reductase (n-C4:0), EC 1.1.1.100
   Acetoacetyl-ACP + H+ + NADPH <=> (3R)-3-Hydroxyacyl-[acyl-carrier protein] + NADP+  (cytosol)
   Genes: 0000000.0.peg.4114 or 0000000.0.peg.564

2. 3-hydroxyacyl-[acyl-carrier-protein] dehydratase (n-C4:0), EC 4.2.1.59
   (3R)-3-Hydroxyacyl-[acyl-carrier protein] => But-2-enoyl-[acyl-carrier protein] + H2O  (cytosol)
   Genes: 0000000.0.peg.3553 or 0000000.0.peg.54

3. enoyl-[acyl-carrier-protein] reductase (NADH) (n-C4:0), EC 1.3.1.9
   But-2-enoyl-[acyl-carrier protein] + H+ + NADH => Butyryl-ACP (n-C4:0ACP) + NAD+  (cytosol)
   Genes: 0000000.0.peg.1923 or 0000000.0.peg.4262

4. 3-oxoacyl-[acyl-carrier-protein] synthase (n-C6:0), EC 2.3.1.41
   Butyryl-ACP (n-C4:0ACP) + H+ + Malonyl-[acyl-carrier protein] => 3-Oxohexanoyl-[acyl-carrier protein] + acyl carrier protein + CO2  (cytosol)
   Genes: (0000000.0.peg.4401 and 0000000.0.peg.4497) or (0000000.0.peg.4401 and 0000000.0.peg.717) or (0000000.0.peg.4497 and 0000000.0.peg.745) or (0000000.0.peg.717 and 0000000.0.peg.745)

5. 3-oxoacyl-[acyl-carrier-protein] reductase (n-C6:0), EC 1.1.1.100
   3-Oxohexanoyl-[acyl-carrier protein] + H+ + NADPH <=> (R)-3-Hydroxyhexanoyl-[acyl-carrier protein] + NADP+  (cytosol)
   Genes: 0000000.0.peg.4114 or 0000000.0.peg.564

6. 3-hydroxyacyl-[acyl-carrier-protein] dehydratase (n-C6:0), EC 4.2.1.59
   (R)-3-Hydroxyhexanoyl-[acyl-carrier protein] => H2O + trans-Hex-2-enoyl-[acyl-carrier protein]  (cytosol)
   Genes: 0000000.0.peg.3553 or 0000000.0.peg.54

7. enoyl-[acyl-carrier-protein] reductase (NADH) (n-C6:0), EC 1.3.1.9
   H+ + NADH + trans-Hex-2-enoyl-[acyl-carrier protein] => Hexanoyl-ACP (n-C6:0ACP) + NAD+  (cytosol)
   Genes: 0000000.0.peg.1923 or 0000000.0.peg.4262

8. 3-oxoacyl-[acyl-carrier-protein] synthase (n-C8:0), EC 2.3.1.41
   H+ + Hexanoyl-ACP (n-C6:0ACP) + Malonyl-[acyl-carrier protein] => 3-Oxooctanoyl-[acyl-carrier protein] + acyl carrier protein + CO2  (cytosol)
   Genes: (0000000.0.peg.4401 and 0000000.0.peg.4497) or (0000000.0.peg.4401 and 0000000.0.peg.717) or (0000000.0.peg.4497 and 0000000.0.peg.745) or (0000000.0.peg.717 and 0000000.0.peg.745)

9. 3-oxoacyl-[acyl-carrier-protein] reductase (n-C8:0), EC 1.1.1.100
   3-Oxooctanoyl-[acyl-carrier protein] + H+ + NADPH <=> (R)-3-Hydroxyoctanoyl-[acyl-carrier protein] + NADP+  (cytosol)
   Genes: 0000000.0.peg.4114 or 0000000.0.peg.564

10. 3-hydroxyacyl-[acyl-carrier-protein] dehydratase (n-C8:0), EC 4.2.1.59
   (R)-3-Hydroxyoctanoyl-[acyl-carrier protein] => H2O + trans-Oct-2-enoyl-[acyl-carrier protein]  (cytosol)
   Genes: 0000000.0.peg.3553 or 0000000.0.peg.54

11. enoyl-[acyl-carrier-protein] reductase (NADH) (n-C8:0), EC 1.3.1.9
   H+ + NADH + trans-Oct-2-enoyl-[acyl-carrier protein] => NAD+ + Octanoyl-ACP (n-C8:0ACP)  (cytosol)
   Genes: 0000000.0.peg.1923 or 0000000.0.peg.4262

12. 3-oxoacyl-[acyl-carrier-protein] synthase (n-C10:0), EC 2.3.1.41
   H+ + Malonyl-[acyl-carrier protein] + Octanoyl-ACP (n-C8:0ACP) => 3-Oxodecanoyl-[acyl-carrier protein] + acyl carrier protein + CO2  (cytosol)
   Genes: (0000000.0.peg.4401 and 0000000.0.peg.4497) or (0000000.0.peg.4401 and 0000000.0.peg.717) or (0000000.0.peg.4497 and 0000000.0.peg.745) or (0000000.0.peg.717 and 0000000.0.peg.745)

13. 3-oxoacyl-[acyl-carrier-protein] reductase (n-C10:0), EC 1.1.1.100
   3-Oxodecanoyl-[acyl-carrier protein] + H+ + NADPH <=> (R)-3-Hydroxydecanoyl-[acyl-carrier protein] + NADP+  (cytosol)
   Genes: 0000000.0.peg.4114 or 0000000.0.peg.564

14. 3-hydroxyacyl-[acyl-carrier-protein] dehydratase (n-C10:0), EC 4.2.1.59
   (R)-3-Hydroxydecanoyl-[acyl-carrier protein] => H2O + trans-Dec-2-enoyl-[acyl-carrier protein]  (cytosol)
   Genes: 0000000.0.peg.3553 or 0000000.0.peg.54

15. enoyl-[acyl-carrier-protein] reductase (NADH) (n-C10:0), EC 1.3.1.9
   H+ + NADH + trans-Dec-2-enoyl-[acyl-carrier protein] => Decanoyl-ACP (n-C10:0ACP) + NAD+  (cytosol)
   Genes: 0000000.0.peg.1923 or 0000000.0.peg.4262

16. 3-oxoacyl-[acyl-carrier-protein] synthase (n-C12:0), EC 2.3.1.41
   Decanoyl-ACP (n-C10:0ACP) + H+ + Malonyl-[acyl-carrier protein] => 3-Oxododecanoyl-[acyl-carrier protein] + acyl carrier protein + CO2  (cytosol)
   Genes: (0000000.0.peg.4401 and 0000000.0.peg.4497) or (0000000.0.peg.4401 and 0000000.0.peg.717) or (0000000.0.peg.4497 and 0000000.0.peg.745) or (0000000.0.peg.717 and 0000000.0.peg.745)

17. 3-oxoacyl-[acyl-carrier-protein] reductase (n-C12:0), EC 1.1.1.100
   3-Oxododecanoyl-[acyl-carrier protein] + H+ + NADPH <=> (R)-3-Hydroxydodecanoyl-[acyl-carrier protein] + NADP+  (cytosol)
   Genes: 0000000.0.peg.4114 or 0000000.0.peg.564

18. 3-hydroxyacyl-[acyl-carrier-protein] dehydratase (n-C12:0), EC 4.2.1.59
   (R)-3-Hydroxydodecanoyl-[acyl-carrier protein] => H2O + trans-Dodec-2-enoyl-[acyl-carrier protein]  (cytosol)
   Genes: 0000000.0.peg.3553 or 0000000.0.peg.54

19. enoyl-[acyl-carrier-protein] reductase (NADH) (n-C12:0), EC 1.3.1.9
   H+ + NADH + trans-Dodec-2-enoyl-[acyl-carrier protein] => Dodecanoyl-ACP (n-C12:0ACP) + NAD+  (cytosol)
   Genes: 0000000.0.peg.1923 or 0000000.0.peg.4262

20. 3-oxoacyl-[acyl-carrier-protein] synthase (n-C14:0), EC 2.3.1.41
   Dodecanoyl-ACP (n-C12:0ACP) + H+ + Malonyl-[acyl-carrier protein] => 3-Oxotetradecanoyl-[acyl-carrier protein] + acyl carrier protein + CO2  (cytosol)
   Genes: (0000000.0.peg.4401 and 0000000.0.peg.4497) or (0000000.0.peg.4401 and 0000000.0.peg.717) or (0000000.0.peg.4497 and 0000000.0.peg.745) or (0000000.0.peg.717 and 0000000.0.peg.745)

21. 3-oxoacyl-[acyl-carrier-protein] reductase (n-C14:0), EC 1.1.1.100
   3-Oxotetradecanoyl-[acyl-carrier protein] + H+ + NADPH <=> (R)-3-Hydroxytetradecanoyl-[acyl-carrier protein] + NADP+  (cytosol)
   Genes: 0000000.0.peg.4114 or 0000000.0.peg.564

22. 3-hydroxyacyl-[acyl-carrier-protein] dehydratase (n-C14:0), EC 4.2.1.59
   (R)-3-Hydroxytetradecanoyl-[acyl-carrier protein] => H2O + trans-Tetradec-2-enoyl-[acyl-carrier protein]  (cytosol)
   Genes: 0000000.0.peg.3553 or 0000000.0.peg.54

23. enoyl-[acyl-carrier-protein] reductase (NADH) (n-C14:0), EC 1.3.1.9
   H+ + NADH + trans-Tetradec-2-enoyl-[acyl-carrier protein] => Myristoyl-ACP (n-C14:0ACP) + NAD+  (cytosol)
   Genes: 0000000.0.peg.1923 or 0000000.0.peg.4262

24. 3-oxoacyl-[acyl-carrier-protein] synthase (n-C16:0), EC 2.3.1.41
   H+ + Malonyl-[acyl-carrier protein] + Myristoyl-ACP (n-C14:0ACP) => 3-Oxohexadecanoyl-[acyl-carrier protein] + acyl carrier protein + CO2  (cytosol)
   Genes: (0000000.0.peg.4401 and 0000000.0.peg.4497) or (0000000.0.peg.4401 and 0000000.0.peg.717) or (0000000.0.peg.4497 and 0000000.0.peg.745) or (0000000.0.peg.717 and 0000000.0.peg.745)

25. 3-oxoacyl-[acyl-carrier-protein] reductase (n-C16:0), EC 1.1.1.100
   3-Oxohexadecanoyl-[acyl-carrier protein] + H+ + NADPH <=> R-3-hydroxypalmitoyl-[acyl-carrier protein] + NADP+  (cytosol)
   Genes: 0000000.0.peg.4114 or 0000000.0.peg.564

26. 3-hydroxyacyl-[acyl-carrier-protein] dehydratase (n-C16:0), EC 4.2.1.59
   R-3-hydroxypalmitoyl-[acyl-carrier protein] => H2O + trans-Hexadec-2-enoyl-[acyl-carrier protein]  (cytosol)
   Genes: 0000000.0.peg.3553 or 0000000.0.peg.54

27. enoyl-[acyl-carrier-protein] reductase (NADH) (n-C16:0), EC 1.3.1.9
   H+ + NADH + trans-Hexadec-2-enoyl-[acyl-carrier protein] => NAD+ + Palmitoyl-ACP (n-C16:0ACP)  (cytosol)
   Genes: 0000000.0.peg.1923 or 0000000.0.peg.4262

28. 3-oxoacyl-[acyl-carrier-protein] synthase (n-C18:0), EC 2.3.1.41
   H+ + Malonyl-[acyl-carrier protein] + Palmitoyl-ACP (n-C16:0ACP) => 3-Oxooctadecanoyl-[acyl-carrier protein] + acyl carrier protein + CO2  (cytosol)
   Genes: (0000000.0.peg.4401 and 0000000.0.peg.4497) or (0000000.0.peg.4401 and 0000000.0.peg.717) or (0000000.0.peg.4497 and 0000000.0.peg.745) or (0000000.0.peg.717 and 0000000.0.peg.745)

29. 3-oxoacyl-[acyl-carrier-protein] reductase (n-C18:0), EC 1.1.1.100
   3-Oxooctadecanoyl-[acyl-carrier protein] + H+ + NADPH <=> (R)-3-Hydroxyoctadecanoyl-[acyl-carrier protein] + NADP+  (cytosol)
   Genes: 0000000.0.peg.4114 or 0000000.0.peg.564

30. 3-hydroxyacyl-[acyl-carrier-protein] dehydratase (n-C18:0), EC 4.2.1.59
   (R)-3-Hydroxyoctadecanoyl-[acyl-carrier protein] => H2O + trans-octadec-2-enoyl-[acyl-carrier protein]  (cytosol)
   Genes: 0000000.0.peg.3553 or 0000000.0.peg.54

31. enoyl-[acyl-carrier-protein] reductase (NADH) (n-C18:0), EC 1.3.1.9
   H+ + NADH + trans-octadec-2-enoyl-[acyl-carrier protein] => NAD+ + Octadecanoyl-ACP (n-C18:0ACP)  (cytosol)
   Genes: 0000000.0.peg.1923 or 0000000.0.peg.4262

32. acyl-[acyl-carrier-protein] synthetase  (n-C12:0), EC 6.2.1.20
   acyl carrier protein + ATP + laurate => AMP + Dodecanoyl-ACP (n-C12:0ACP) + Diphosphate  (cytosol)

33. glucosamine-1-phosphate N-acetyltransferase, EC 2.3.1.157
   Acetyl-CoA + D-Glucosamine 1-phosphate => N-Acetyl-D-glucosamine 1-phosphate + CoA + H+  (cytosol)

34. UDP-N-acetylglucosamine diphosphorylase, EC 2.7.7.23
   N-Acetyl-D-glucosamine 1-phosphate + H+ + UTP => Diphosphate + UDP-N-acetyl-alpha-D-glucosamine(2-)  (cytosol)

35. UDP-N-acetylglucosamine:undecaprenylphosphate N-acetylglucosamine -1-phosphate transferase, EC 2.7.8.33
   UDP-N-acetyl-alpha-D-glucosamine(2-) + Undecaprenyl phosphate => UMP + Undecaprenyl diphospho N-acetyl-glucosamine  (cytosol)
   Genes: 0000000.0.peg.2575 or 0000000.0.peg.3198

36. UDP-N-acetylglucosamine 2-epimerase, EC 5.1.3.14
   UDP-N-acetyl-alpha-D-glucosamine(2-) <=> UDP-N-acetyl-D-mannosamine  (cytosol)
   Genes: (0000000.0.peg.1225 and 0000000.0.peg.4735) or 0000000.0.peg.2374 or 0000000.0.peg.3063

37. UDP-N-acetylglucosamine-N-acetylmuramyl-(pentapeptide)pyrophosphoryl-undecaprenol N-acetylglucosamine transferase, EC 2.4.1.227
   UDP-N-acetyl-alpha-D-glucosamine(2-) + Undecaprenyl-diphospho-N-acetylmuramoyl-L-alanyl-D-glutamyl-meso-2,6-diaminopimeloyl-D-alanyl-D-alanine => H+ + Undecaprenyl-diphospho-N-acetylmuramoyl-(N-acetylglucosamine)-L-ala-D-glu-meso-2,6-diaminopimeloyl-D-ala-D-ala + UDP  (cytosol)
   Genes: 0000000.0.peg.2286 and 0000000.0.peg.3888

38. glucose-1-phosphate thymidylyltransferase, EC 2.7.7.24
   dTTP + D-Glucose 1-phosphate + H+ => dTDP-glucose(2-) + Diphosphate  (cytosol)
   Genes: 0000000.0.peg.1087 or 0000000.0.peg.2871

39. dTDPglucose 4,6-dehydratase, EC 4.2.1.46
   dTDP-glucose(2-) => dTDP-4-dehydro-6-deoxy-alpha-D-glucose(2-) + H2O  (cytosol)
   Genes: 0000000.0.peg.102 or 0000000.0.peg.1626 or 0000000.0.peg.3602 or 0000000.0.peg.4187

40. dTDP-4-dehydrorhamnose 3,5-epimerase, EC 5.1.3.13
   dTDP-4-dehydro-6-deoxy-alpha-D-glucose(2-) => dTDP-4-dehydro-6-deoxy-L-mannose(2-)  (cytosol)
   Genes: 0000000.0.peg.2103 or 0000000.0.peg.2901

41. glutamine-fructose-6-phosphate transaminase, EC 2.6.1.16
   D-Fructose 6-phosphate + L-glutamine => D-Glucosamine 6-phosphate + L-glutamate(1-)  (cytosol)
   Genes: 537011.5.peg.1185 or 537011.5.peg.1376 or 537011.5.peg.3712 or 537011.5.peg.4695

42. phosphoglucosamine mutase, EC 5.4.2.10
   D-Glucosamine 1-phosphate <=> D-Glucosamine 6-phosphate  (cytosol)
   Genes: 537011.5.peg.4107 or 537011.5.peg.571

43. glutamate racemase, EC 5.1.1.3
   D-Glutamate <=> L-glutamate(1-)  (cytosol)
   Genes: 537011.5.peg.1941 or 537011.5.peg.4280

44. mannose-1-phosphate guanylyltransferase (GDP), EC 2.7.7.22
   GDP + H+ + D-Mannose 1-phosphate => GDP-alpha-D-mannose(2-) + phosphate  (cytosol)
   Genes: 0000000.0.peg.1011 or 0000000.0.peg.1657 or 0000000.0.peg.2726 or 0000000.0.peg.3939 or 0000000.0.peg.422 or 0000000.0.peg.4617

45. UDP-N-acetylenolpyruvoylglucosamine reductase, EC 1.1.1.158
   H+ + NADPH + UDP-N-acetyl-3-O-(1-carboxyvinyl)-D-glucosamine => NADP+ + UDP-N-acetylmuramate  (cytosol)
   Genes: 0000000.0.peg.2390 or 0000000.0.peg.3264

46. UDP-N-acetylmuramoyl-L-alanine synthetase, EC 6.3.2.8
   L-alanine + ATP + UDP-N-acetylmuramate => ADP + H+ + phosphate + UDP-N-acetylmuramoyl-L-alanine  (cytosol)
   Genes: 0000000.0.peg.2287 and 0000000.0.peg.3889

47. UDP-N-acetylmuramoyl-L-alanyl-D-glutamate synthetase, EC 6.3.2.9
   ATP + D-Glutamate + UDP-N-acetylmuramoyl-L-alanine => ADP + H+ + phosphate + UDP-N-acetylmuramoyl-L-alanyl-D-glutamate  (cytosol)
   Genes: 0000000.0.peg.2284 and 0000000.0.peg.3886

48. UDP-N-acetylmuramoyl-L-alanyl-D-glutamyl-meso-2,6-diaminopimelate synthetase, EC 6.3.2.13
   meso-2,6-Diaminoheptanedioate + ATP + UDP-N-acetylmuramoyl-L-alanyl-D-glutamate => ADP + H+ + phosphate + UDP-N-acetylmuramoyl-L-alanyl-D-gamma-glutamyl-meso-2,6-diaminopimelate  (cytosol)
   Genes: 0000000.0.peg.2282 and 0000000.0.peg.3884

49. UDP-N-acetylmuramoyl-L-alanyl-D-glutamyl-meso-2,6-diaminopimeloyl-D-alanyl-D-alanine synthetase, EC 6.3.2.15
   D-Alanyl-D-alanine + ATP + UDP-N-acetylmuramoyl-L-alanyl-D-gamma-glutamyl-meso-2,6-diaminopimelate => ADP + H+ + phosphate + UDP-N-acetylmuramoyl-L-alanyl-D-glutamyl-meso-2,6-diaminopimeloyl-D-alanyl-D-alanine  (cytosol)
   Genes: 0000000.0.peg.326 or 0000000.0.peg.3837 or 0000000.0.peg.4055

50. phospho-N-acetylmuramoyl-pentapeptide-transferase (meso-2,6-diaminopimelate), EC 2.7.8.13
   Undecaprenyl phosphate + UDP-N-acetylmuramoyl-L-alanyl-D-glutamyl-meso-2,6-diaminopimeloyl-D-alanyl-D-alanine => Undecaprenyl-diphospho-N-acetylmuramoyl-L-alanyl-D-glutamyl-meso-2,6-diaminopimeloyl-D-alanyl-D-alanine + UMP  (cytosol)
   Genes: 0000000.0.peg.2283 and 0000000.0.peg.3885

51. undecaprenyl-diphosphatase, EC 3.6.1.27
   H2O + Undecaprenyl diphosphate => H+ + phosphate + Undecaprenyl phosphate  (cytosol)
   Genes: 0000000.0.peg.351 or 0000000.0.peg.5106

Genes: 0000000.0.peg.3553, 0000000.0.peg.54, 0000000.0.peg.4114, 0000000.0.peg.564, 0000000.0.peg.4401, 0000000.0.peg.4497, 0000000.0.peg.717, 0000000.0.peg.745, 0000000.0.peg.2575, 0000000.0.peg.3198, 0000000.0.peg.1923, 0000000.0.peg.4262, 0000000.0.peg.1087, 0000000.0.peg.2871, 537011.5.peg.1185, 537011.5.peg.1376, 537011.5.peg.3712, 537011.5.peg.4695, 537011.5.peg.1941, 537011.5.peg.4280, 0000000.0.peg.1011, 0000000.0.peg.1657, 0000000.0.peg.2726, 0000000.0.peg.3939, 0000000.0.peg.422, 0000000.0.peg.4617, 0000000.0.peg.2283, 0000000.0.peg.3885, 537011.5.peg.4107, 537011.5.peg.571, 0000000.0.peg.2103, 0000000.0.peg.2901, 0000000.0.peg.102, 0000000.0.peg.1626, 0000000.0.peg.3602, 0000000.0.peg.4187, 0000000.0.peg.2282, 0000000.0.peg.3884, 0000000.0.peg.1225, 0000000.0.peg.4735, 0000000.0.peg.2374, 0000000.0.peg.3063, 0000000.0.peg.2286, 0000000.0.peg.3888, 0000000.0.peg.2284, 0000000.0.peg.3886, 0000000.0.peg.2287, 0000000.0.peg.3889, 0000000.0.peg.2390, 0000000.0.peg.3264, 0000000.0.peg.351, 0000000.0.peg.5106, 0000000.0.peg.326, 0000000.0.peg.3837, 0000000.0.peg.4055